# Biosynthesis of siderophore group nonribosomal peptides - Enterobacter sp. Crenshaw
KEGG pathway entc01053
Organism: Enterobacter sp. Crenshaw (Prokaryotes > Bacteria > Enterobacteria > Enterobacter)
Derived from the reference map by orthology, which does not show that the pathway is active here.
Only part of this genome's gene assignments is listed here.
Class: Metabolism > Metabolism of terpenoids and polyketides

Reactions
Chorismate <=> Isochorismate (R01717, EC 5.4.4.2). Catalysed by menaquinone-specific isochorismate synthase: menF (NWV12_15245).
2,3-Dihydroxybenzoate => Enterochelin. 6 ATP + 3 2,3-Dihydroxybenzoate + 3 L-Serine <=> Enterochelin + 6 AMP + 6 Diphosphate (R07644, EC 6.3.2.14). Catalysed by enterobactin synthetase component D / holo-[acyl-carrier protein] synthase: entD (NWV12_05500).
